Squalene and cholesterol synthesis in Staphylococcus aureus 08BA02176
Subsystem of AGORA2 Staphylococcus aureus 08BA02176, a genome-scale metabolic model of Staphylococcus aureus 08BA02176, version 2.01. It holds 5 reactions and 6 genes.

reaction | equation | compartment | EC | gene rule | PMID
Hydroxymethylglutaryl CoA synthase | CoA + H+ + Hydroxymethylglutaryl-CoA ⇌ Acetoacetyl-CoA + Acetyl-CoA + H2O | cytosol | 2.3.3.10 | C248_RS13015 or C248_RS13925 | -
Mevalonate Kinase (ATP) Cytosol | ATP + (R)-mevalonate → (R)-5-phosphonatomevalonate(3-) + ADP + H+ | cytosol | - | C248_RS03265 | -
Phosphomevalonate Kinase, Cytosol | (R)-5-phosphonatomevalonate(3-) + ATP → (R)-5-Diphosphomevalonate + ADP | cytosol | - | C248_RS03275 | -
Diphosphomevalonate Decarboxylase, Cytosol | (R)-5-Diphosphomevalonate + ATP → ADP + CO2 + Isopentenyl diphosphate + phosphate | cytosol | - | C248_RS03270 | -
Isopentenyl-Diphosphate D-Isomerase | Isopentenyl diphosphate ⇌ Dimethylallyl diphosphate | cytosol | 5.3.3.2 | C248_RS11950 | -